Glycine, serine and threonine metabolism in Gardnerella vaginalis
Subsystem of 2702.332 (emmamglass/bacterialvaginosis_interactions), a genome-scale metabolic model of Gardnerella vaginalis. It holds 11 reactions and 12 genes.
The model file names no subsystems; reactions are grouped by the subsystem or pathway that their identifiers have in BiGG, VMH, KEGG or MetaCyc, so a group may be only a fragment of its pathway.
Gene identifiers with a prefix, such as gvg:HMPREF0421_20042, appear to be sequence matches in KEGG and can belong to other species.

1. Aspartate Kinase (rxn27724_c), EC 2.7.2.4
   ATP + L-Aspartate ⇌ 4-Phospho-L-aspartate + ADP  (cytosol)
   Genes: gvg:HMPREF0421_20042 or blo:BL0493

2. Aspartate-Semialdehyde Dehydrogenase (rxn33374_c), EC 1.2.1.11
   NADPH + H+ + 4-Phospho-L-aspartate ⇌ L-Aspartate4-semialdehyde + NADP + Phosphate  (cytosol)
   Genes: gva:HMPREF0424_0130 or kci:CKCE_0405

3. Homoserine Dehydrogenase (rxn27933_c), EC 1.1.1.3
   NAD + L-Homoserine ⇌ NADH + H+ + L-Aspartate4-semialdehyde  (cytosol)
   Genes: gva:HMPREF0424_1231

4. Homoserine Dehydrogenase (rxn27932_c), EC 1.1.1.3
   NADP + L-Homoserine ⇌ NADPH + H+ + L-Aspartate4-semialdehyde  (cytosol)
   Genes: gva:HMPREF0424_1231

5. Creatine amidinohydrolase (rxn01142_c), EC 3.5.3.3
   Creatine + H2O → Urea + Sarcosine  (cytosol)
   Genes: bph:Bphy_6284

6. L-O-Phosphoserine phosphohydrolase (rxn30983_c), EC 3.1.3.3
   phosphoserine + H2O → Phosphate + L-Serine  (cytosol)
   Genes: gva:HMPREF0424_0898

7. 5,10-Methylenetetrahydrofolate:glycine hydroxymethyltransferase (rxn38130_c), EC 2.1.2.1
   L-Serine + Tetrahydrofolate ⇌ H2O + Glycine + 5-10-Methylenetetrahydrofolate  (cytosol)
   Genes: emt:CPZ25_004365

8. L-Serine Ammonia-Lyase (rxn32961_c), EC 4.2.1.13, 4.3.1.17, 4.3.1.19
   L-Serine → NH3 + Pyruvate  (cytosol)
   Genes: gva:HMPREF0424_0569

9. Tryptophan Synthase (rxn33994_c), EC 4.2.1.20
   L-Serine + Indoleglycerol phosphate ⇌ H2O + L-Tryptophan + Glyceraldehyde3-phosphate  (cytosol)
   Genes: gva:HMPREF0424_1349

10. ATP:L-homoserine O-phosphotransferase (rxn38153_c), EC 2.7.1.39
   ATP + L-Homoserine → ADP + H+ + O-Phospho-L-homoserine  (cytosol)
   Genes: gva:HMPREF0424_1230

11. O-Phospho-L-homoserine phospho-lyase (adding water) (rxn31088_c), EC 4.2.3.1, 4.2.99.2
   O-Phospho-L-homoserine + H2O → L-Threonine + Phosphate  (cytosol)
   Genes: gva:HMPREF0424_1019